ROS detoxification in Escherichia coli KTE213
Subsystem of AGORA2 Escherichia coli KTE213, a genome-scale metabolic model of Escherichia coli KTE213, version 2.01. It holds 3 reactions and 9 genes.

reaction | equation | compartment | EC | gene rule | PMID
Superoxide Dismutase | 2 H+ + 2 superoxide -> Hydrogen peroxide + O2 | cytosol | 1.15.1.1 | A171_RS05475 or (A171_RS17740 or WP_000007283.1) or A171_RS17790 or WP_001297064.1 or WP_001296937.1 | -
hydrogen peroxide reductase (thioredoxin) | Hydrogen peroxide + Reduced thioredoxin -> 2 H2O + Oxidized thioredoxin | cytosol | 1.11.1.7 | A171_RS06140 | -
Hydrogen-Peroxide:Hydrogen-Peroxide Oxidoreductase Ec:1.11.1.6 | 2 Hydrogen peroxide -> 2 H2O + O2 | cytosol | 1.11.1.6 | (A171_RS05295 or A171_RS17355) or (A171_RS17355 or A171_RS05295) | -

Genes: A171_RS05475, A171_RS17740, WP_000007283.1, A171_RS17790, WP_001297064.1, WP_001296937.1, A171_RS06140, A171_RS05295, A171_RS17355